One subsystem of AGORA2 Acinetobacter baumannii ABNIH19, a genome-scale metabolic model of Acinetobacter baumannii ABNIH19, version 2.01: 301 reactions (part 1 of 2).

1. 2-Hydroxyphenylacetate diffusion extracellular to periplasm
   2-Hydroxyphenylacetate [extracellular space] ⇌ 2-Hydroxyphenylacetate [periplasm]

2. 2-Hydroxyphenylacetate transport in via proton symport reversible, periplasmatic
   2-Hydroxyphenylacetate [periplasm] + H+ [periplasm] ⇌ 2-Hydroxyphenylacetate [cytosol] + H+ [cytosol]

3. 4-Aminobutanoate diffusion extracellular to periplasm
   4-Aminobutanoate [extracellular space] ⇌ 4-Aminobutanoate [periplasm]

4. Transport of 4-Aminobutyrate  via Proton Symport, Reversible, periplasmatic
   4-Aminobutanoate [periplasm] + H+ [periplasm] ⇌ 4-Aminobutanoate [cytosol] + H+ [cytosol]

5. 4-hydroxyphenylacetate diffusion extracellular to periplasm
   4-hydroxyphenylacetate [extracellular space] ⇌ 4-hydroxyphenylacetate [periplasm]

6. hydroxyphenylacetate transport in via proton symporter, periplasmatic
   4-hydroxyphenylacetate [periplasm] + H+ [periplasm] ⇌ 4-hydroxyphenylacetate [cytosol] + H+ [cytosol]

7. 7-Aminoclonazepam diffusion extracellular to periplasm
   7-Aminoclonazepam [extracellular space] ⇌ 7-Aminoclonazepam [periplasm]

8. 7-Aminoclonazepam transport, reversible, hypothetical reaction, periplasmatic
   7-Aminoclonazepam [periplasm] ⇌ 7-Aminoclonazepam [cytosol]

9. acetoacetate diffusion extracellular to periplasm
   Acetoacetate [extracellular space] ⇌ Acetoacetate [periplasm]

10. Acetoacetate Transport via Proton Symport, periplasmatic
   Acetoacetate [periplasm] + H+ [periplasm] ⇌ Acetoacetate [cytosol] + H+ [cytosol]

11. acetaldehyde diffusion extracellular to periplasm
   Acetaldehyde [extracellular space] ⇌ Acetaldehyde [periplasm]

12. Acetaldehyde Reversible Transport, periplasmatic
   Acetaldehyde [periplasm] ⇌ Acetaldehyde [cytosol]

13. N-acetyl-D-glucosamine diffusion extracellular to periplasm
   N-acetyl-D-glucosamine [extracellular space] ⇌ N-acetyl-D-glucosamine [periplasm]

14. N-Acetyl-D-glucosamine transport via PEP:Pyr PTS, periplasmatic
   N-acetyl-D-glucosamine [periplasm] + Phosphoenolpyruvate [cytosol] → N-acetyl-D-glucosamine 6-phosphate(2-) [cytosol] + Pyruvate [cytosol]

15. acetate diffusion extracellular to periplasm
   Acetate [extracellular space] ⇌ Acetate [periplasm]

16. acetate transporter, periplasmatic
   Acetate [periplasm] ⇌ Acetate [cytosol]

17. Adenine diffusion extracellular to periplasm
   Adenine [extracellular space] ⇌ Adenine [periplasm]

18. 2-Oxoglutarate diffusion extracellular to periplasm
   2-Oxoglutarate [extracellular space] ⇌ 2-Oxoglutarate [periplasm]

19. 2-oxoglutarate reversible transport via symport, periplasmatic
   2-Oxoglutarate [periplasm] + H+ [periplasm] ⇌ 2-Oxoglutarate [cytosol] + H+ [cytosol]

20. L-alanyl-L-aspartate diffusion extracellular to periplasm
   L-alanyl-L-aspartate [extracellular space] ⇌ L-alanyl-L-aspartate [periplasm]

21. L-alanyl-L-aspartate transport via ABC system, periplasmatic
   L-alanyl-L-aspartate [periplasm] + ATP [cytosol] + H2O [cytosol] → ADP [cytosol] + L-alanyl-L-aspartate [cytosol] + H+ [cytosol] + phosphate [cytosol]

22. L-alanyl-L-glutamine diffusion extracellular to periplasm
   L-alanyl-L-glutamine [extracellular space] ⇌ L-alanyl-L-glutamine [periplasm]

23. L-alanyl-L-glutamine transport via ABC system, periplasmatic
   L-alanyl-L-glutamine [periplasm] + ATP [cytosol] + H2O [cytosol] → ADP [cytosol] + L-alanyl-L-glutamine [cytosol] + H+ [cytosol] + phosphate [cytosol]

24. L-alanyl-L-glutamate diffusion extracellular to periplasm
   L-alanyl-L-glutamate [extracellular space] ⇌ L-alanyl-L-glutamate [periplasm]

25. L-alanyl-L-glutamate transport via ABC system, periplasmatic
   L-alanyl-L-glutamate [periplasm] + ATP [cytosol] + H2O [cytosol] → ADP [cytosol] + L-alanyl-L-glutamate [cytosol] + H+ [cytosol] + phosphate [cytosol]

26. L-alanylglycine diffusion extracellular to periplasm
   L-alanylglycine [extracellular space] ⇌ L-alanylglycine [periplasm]

27. L-alanylglycine transport via ABC system, periplasmatic
   L-alanylglycine [periplasm] + ATP [cytosol] + H2O [cytosol] → ADP [cytosol] + L-alanylglycine [cytosol] + H+ [cytosol] + phosphate [cytosol]

28. L-alanyl-L-histidine diffusion extracellular to periplasm
   L-alanyl-L-histidine [extracellular space] ⇌ L-alanyl-L-histidine [periplasm]

29. L-alanyl-L-histidine transport via ABC system, periplasmatic
   L-alanyl-L-histidine [periplasm] + ATP [cytosol] + H2O [cytosol] → ADP [cytosol] + L-alanyl-L-histidine [cytosol] + H+ [cytosol] + phosphate [cytosol]

30. L-alanyl-L-leucine diffusion extracellular to periplasm
   L-alanyl-L-leucine [extracellular space] ⇌ L-alanyl-L-leucine [periplasm]

31. L-alanyl-L-leucine transport via ABC system, periplasmatic
   L-alanyl-L-leucine [periplasm] + ATP [cytosol] + H2O [cytosol] → ADP [cytosol] + L-alanyl-L-leucine [cytosol] + H+ [cytosol] + phosphate [cytosol]

32. L-alanyl-L-threonine diffusion extracellular to periplasm
   L-alanyl-L-threonine [extracellular space] ⇌ L-alanyl-L-threonine [periplasm]

33. L-alanyl-L-threonine transport via ABC system, periplasmatic
   L-alanyl-L-threonine [periplasm] + ATP [cytosol] + H2O [cytosol] → ADP [cytosol] + L-alanyl-L-threonine [cytosol] + H+ [cytosol] + phosphate [cytosol]

34. D-alanine diffusion extracellular to periplasm
   D-alanine [extracellular space] ⇌ D-alanine [periplasm]

35. D-Alanine Transport via Proton Symport, periplasmatic
   D-alanine [periplasm] + H+ [periplasm] ⇌ D-alanine [cytosol] + H+ [cytosol]

36. L-alanine diffusion extracellular to periplasm
   L-alanine [extracellular space] ⇌ L-alanine [periplasm]

37. Transport of Alanine via Pat4, periplasmatic
   L-alanine [periplasm] ⇌ L-alanine [cytosol]

38. L-alanine transport in via proton symport, periplasmatic
   L-alanine [periplasm] + H+ [periplasm] → L-alanine [cytosol] + H+ [cytosol]

39. Alanine-Sodium Symporter, periplasmatic
   L-alanine [periplasm] + Sodium [periplasm] → L-alanine [cytosol] + Sodium [cytosol]

40. Allantoin diffusion extracellular to periplasm
   Allantoin [extracellular space] ⇌ Allantoin [periplasm]

41. Allatoin transport in via proton symport, periplasmatic
   Allantoin [periplasm] + H+ [periplasm] ⇌ Allantoin [cytosol] + H+ [cytosol]

42. 7-Amino Nitrozepam diffusion extracellular to periplasm
   7-Amino Nitrozepam [extracellular space] ⇌ 7-Amino Nitrozepam [periplasm]

43. 7-Amino Nitrozepam transport, reversible, hypothetical reaction, periplasmatic
   7-Amino Nitrozepam [periplasm] ⇌ 7-Amino Nitrozepam [cytosol]

44. Arbutin diffusion extracellular to periplasm
   Arbutin [extracellular space] ⇌ Arbutin [periplasm]

45. arbutin transport via PEP:Pyr PTS, periplasmatic
   Arbutin [periplasm] + Phosphoenolpyruvate [cytosol] → Arbutin 6-phosphate [cytosol] + Pyruvate [cytosol]

46. L-arginine diffusion extracellular to periplasm
   L-arginine [extracellular space] ⇌ L-arginine [periplasm]

47. L arginine transport in via proton symport, periplasmatic
   L-arginine [periplasm] + H+ [periplasm] → L-arginine [cytosol] + H+ [cytosol]

48. Y+Lat2 Utilized Transport, periplasmatic
   L-arginine [periplasm] + Ornithine [cytosol] ⇌ L-arginine [cytosol] + Ornithine [periplasm]

49. ornithine transport via ABC system, periplasmatic, EC 3.6.3.21
   ATP [cytosol] + H2O [cytosol] + Ornithine [periplasm] → ADP [cytosol] + H+ [cytosol] + Ornithine [cytosol] + phosphate [cytosol]

50. Ornithine diffusion extracellular to periplasm
   Ornithine [extracellular space] ⇌ Ornithine [periplasm]

51. L-aspartate diffusion extracellular to periplasm
   L-aspartate [extracellular space] ⇌ L-aspartate [periplasm]

52. L-aspartate transport via ABC system, periplasmatic, EC 3.6.3.21
   L-aspartate [periplasm] + ATP [cytosol] + H2O [cytosol] → ADP [cytosol] + L-aspartate [cytosol] + H+ [cytosol] + phosphate [cytosol]

53. L-aspartate reversible transport via proton symport, periplasmatic
   L-aspartate [periplasm] + H+ [periplasm] ⇌ L-aspartate [cytosol] + H+ [cytosol]

54. Aspartate transport via proton symport (2 H) irreversible, periplasmatic
   L-aspartate [periplasm] + 2 H+ [periplasm] → L-aspartate [cytosol] + 2 H+ [cytosol]

55. (R)-3-hydroxybutyrate diffusion extracellular to periplasm
   (R)-3-hydroxybutyrate [extracellular space] ⇌ (R)-3-hydroxybutyrate [periplasm]

56. Transport of (R)-3-hydroxybutanoate [extraorganism-cytosol](passive), periplasmatic
   (R)-3-hydroxybutyrate [periplasm] ⇌ (R)-3-hydroxybutyrate [cytosol]

57. butanesulfonate diffusion extracellular to periplasm
   butanesulfonate [extracellular space] ⇌ butanesulfonate [periplasm]

58. butanesulfonate transport via ABC system, periplasmatic
   ATP [cytosol] + butanesulfonate [periplasm] + H2O [cytosol] → ADP [cytosol] + butanesulfonate [cytosol] + H+ [cytosol] + phosphate [cytosol]

59. butyrate diffusion extracellular to periplasm
   Butyrate [extracellular space] ⇌ Butyrate [periplasm]

60. Butyrate Transport via Proton Symport, Reversible, periplasmatic
   Butyrate [periplasm] + H+ [periplasm] ⇌ Butyrate [cytosol] + H+ [cytosol]

61. calcium(2+) diffusion extracellular to periplasm, EC 3.6.3.8
   calcium(2+) [extracellular space] ⇌ calcium(2+) [periplasm]

62. Calcium transport via proton antiport, irreversible, periplasmatic
   calcium(2+) [periplasm] + H+ [cytosol] → calcium(2+) [cytosol] + H+ [periplasm]

63. cadmium transport out via ABC system, periplasmatic
   ATP [cytosol] + Cadmium [cytosol] + H2O [cytosol] → ADP [cytosol] + Cadmium [periplasm] + H+ [cytosol] + phosphate [cytosol]

64. cadmium transport out via antiport, reversible, periplasmatic
   Cadmium [cytosol] + H+ [periplasm] + potassium [periplasm] ⇌ Cadmium [periplasm] + H+ [cytosol] + potassium [cytosol]

65. Cadmium diffusion extracellular to periplasm
   Cadmium [extracellular space] ⇌ Cadmium [periplasm]

66. potassium transport via uniport reversible (facilitated diffusion), periplasmatic
   potassium [periplasm] ⇌ potassium [cytosol]

67. potassium proton antiporter irreversible, periplasmatic
   H+ [periplasm] + potassium [cytosol] → H+ [cytosol] + potassium [periplasm]

68. potassium diffusion extracellular to periplasm
   potassium [extracellular space] ⇌ potassium [periplasm]

69. ZN2t4, periplasmatic
   H+ [periplasm] + potassium [periplasm] + Zinc [cytosol] ⇌ H+ [cytosol] + potassium [cytosol] + Zinc [periplasm]

70. Zinc diffusion extracellular to periplasm
   Zinc [extracellular space] ⇌ Zinc [periplasm]

71. zinc transport via ABC system, periplasmatic, EC 3.6.3.5
   ATP [cytosol] + H2O [cytosol] + Zinc [periplasm] → ADP [cytosol] + H+ [cytosol] + phosphate [cytosol] + Zinc [cytosol]

72. L-cysteinylglycine diffusion extracellular to periplasm
   L-cysteinylglycine [extracellular space] ⇌ L-cysteinylglycine [periplasm]

73. L-cysteinylglycine transport via ABC system, periplasmatic
   ATP [cytosol] + L-cysteinylglycine [periplasm] + H2O [cytosol] → ADP [cytosol] + L-cysteinylglycine [cytosol] + H+ [cytosol] + phosphate [cytosol]

74. Chloramphenicol diffusion extracellular to periplasm
   Chloramphenicol [extracellular space] ⇌ Chloramphenicol [periplasm]

75. Chloramphenicol transport, reversible, hypothetical reaction, periplasmatic
   Chloramphenicol [periplasm] ⇌ Chloramphenicol [cytosol]

76. Choline diffusion extracellular to periplasm
   Choline [extracellular space] ⇌ Choline [periplasm]

77. choline transport via proton symport, reversible, periplasmatic
   Choline [periplasm] + H+ [periplasm] ⇌ Choline [cytosol] + H+ [cytosol]

78. Chloride diffusion extracellular to periplasm
   Chloride [extracellular space] ⇌ Chloride [periplasm]

79. Major Facilitator(MFS) TCDB:2.A.1.14.6, periplasmatic
   Chloride [periplasm] ⇌ Chloride [cytosol]

80. carbon dioxide diffusion extracellular to periplasm
   CO2 [extracellular space] ⇌ CO2 [periplasm]

81. CO2 Transporter via Diffusion, periplasmatic
   CO2 [periplasm] ⇌ CO2 [cytosol]

82. Co2+ diffusion extracellular to periplasm
   Co2+ [extracellular space] ⇌ Co2+ [periplasm]

83. cobalt transport in/out via permease (no H+), periplasmatic
   Co2+ [cytosol] ⇌ Co2+ [periplasm]

84. cytosine diffusion extracellular to periplasm
   cytosine [extracellular space] ⇌ cytosine [periplasm]

85. cytosine transport in via proton symport, periplasmatic
   cytosine [periplasm] + H+ [periplasm] → cytosine [cytosol] + H+ [cytosol]

86. Cu2+ diffusion extracellular to periplasm
   Cu2+ [extracellular space] ⇌ Cu2+ [periplasm]

87. Copper transport via ABC system, periplasmatic
   ATP [cytosol] + Cu2+ [periplasm] + H2O [cytosol] → ADP [cytosol] + Cu2+ [cytosol] + H+ [cytosol] + phosphate [cytosol]

88. Copper export via ATPase, periplasmatic
   ATP [cytosol] + Cu2+ [cytosol] + H2O [cytosol] → ADP [cytosol] + Cu2+ [periplasm] + H+ [cytosol] + phosphate [cytosol]

89. Cyanate diffusion extracellular to periplasm
   Cyanate [extracellular space] ⇌ Cyanate [periplasm]

90. Cyanate transport via proton symport, periplasmatic
   Cyanate [periplasm] + H+ [periplasm] → Cyanate [cytosol] + H+ [cytosol]

91. Clonazepam diffusion extracellular to periplasm
   Clonazepam [extracellular space] ⇌ Clonazepam [periplasm]

92. Clonazepam transport, reversible, hypothetical reaction, periplasmatic
   Clonazepam [periplasm] ⇌ Clonazepam [cytosol]

93. ethanesulfonate diffusion extracellular to periplasm
   ethanesulfonate [extracellular space] ⇌ ethanesulfonate [periplasm]

94. ethanesulfonate transport via ABC system, periplasmatic
   ATP [cytosol] + ethanesulfonate [periplasm] + H2O [cytosol] → ADP [cytosol] + ethanesulfonate [cytosol] + H+ [cytosol] + phosphate [cytosol]

95. ethanol diffusion extracellular to periplasm
   Ethanol [extracellular space] ⇌ Ethanol [periplasm]

96. ethanol reversible transport via proton symport, periplasmatic
   Ethanol [periplasm] + H+ [periplasm] ⇌ Ethanol [cytosol] + H+ [cytosol]

97. Fe2+ diffusion extracellular to periplasm
   Fe2+ [extracellular space] ⇌ Fe2+ [periplasm]

98. iron (II) transport via ABC system, periplasmatic
   ATP [cytosol] + Fe2+ [periplasm] + H2O [cytosol] → ADP [cytosol] + Fe2+ [cytosol] + H+ [cytosol] + phosphate [cytosol]

99. Fe3+ diffusion extracellular to periplasm
   Fe3+ [extracellular space] ⇌ Fe3+ [periplasm]

100. iron (III) transport via ABC system, periplasmatic, EC 3.6.3.30
   ATP [cytosol] + Fe3+ [periplasm] + H2O [cytosol] → ADP [cytosol] + Fe3+ [cytosol] + H+ [cytosol] + phosphate [cytosol]

101. Ferrichrome diffusion extracellular to periplasm
   Ferrichrome [extracellular space] ⇌ Ferrichrome [periplasm]

102. Ferrichrome transport via ABC module, periplasmatic, EC 3.6.3.34
   ATP [cytosol] + Ferrichrome [periplasm] + H2O [cytosol] → ADP [cytosol] + Ferrichrome [cytosol] + H+ [cytosol] + phosphate [cytosol]

103. D-Fructose diffusion extracellular to periplasm
   D-Fructose [extracellular space] ⇌ D-Fructose [periplasm]

104. D-fructose transport via PEP:Pyr PTS, periplasmatic
   D-Fructose [periplasm] + Phosphoenolpyruvate [cytosol] → D-Fructose 1-phosphate [cytosol] + Pyruvate [cytosol]

105. Fumarate diffusion extracellular to periplasm
   Fumarate [extracellular space] ⇌ Fumarate [periplasm]

106. Fumarate transport via proton symport (2 H), periplasmatic
   Fumarate [periplasm] + 2 H+ [periplasm] → Fumarate [cytosol] + 2 H+ [cytosol]

107. Fumarate transport via diffusion, periplasmatic
   Fumarate [cytosol] ⇌ Fumarate [periplasm]

108. D-Galactonate diffusion extracellular to periplasm
   D-Galactonate [extracellular space] ⇌ D-Galactonate [periplasm]

109. D-galactonate transport via proton symport, reversible, periplasmatic
   D-Galactonate [periplasm] + H+ [periplasm] ⇌ D-Galactonate [cytosol] + H+ [cytosol]

110. D-Galactarate diffusion extracellular to periplasm
   D-Galactarate [extracellular space] ⇌ D-Galactarate [periplasm]

111. galactarate transport in via proton symport, periplasmatic
   D-Galactarate [periplasm] + H+ [periplasm] ⇌ D-Galactarate [cytosol] + H+ [cytosol]

112. galactitol diffusion extracellular to periplasm
   galactitol [extracellular space] ⇌ galactitol [periplasm]

113. Galactitol transport via PEP:Pyr PTS, periplasmatic
   galactitol [periplasm] + Phosphoenolpyruvate [cytosol] → Galactitol 1-phosphate [cytosol] + Pyruvate [cytosol]

114. D-Glucosamine diffusion extracellular to periplasm
   D-Glucosamine [extracellular space] ⇌ D-Glucosamine [periplasm]

115. D-glucosamine transport via PEP:Pyr PTS, periplasmatic
   D-Glucosamine [periplasm] + Phosphoenolpyruvate [cytosol] → D-Glucosamine 6-phosphate [cytosol] + Pyruvate [cytosol]

116. glycolaldehyde diffusion extracellular to periplasm
   glycolaldehyde [extracellular space] ⇌ glycolaldehyde [periplasm]

117. Glycoaldehydye reversible transport, periplasmatic
   glycolaldehyde [periplasm] ⇌ glycolaldehyde [cytosol]

118. D-gluconate diffusion extracellular to periplasm
   D-gluconate [extracellular space] ⇌ D-gluconate [periplasm]

119. D-glucarate(2-) diffusion extracellular to periplasm
   D-glucarate(2-) [extracellular space] ⇌ D-glucarate(2-) [periplasm]

120. glucarate transport in via proton symport, periplasmatic
   D-glucarate(2-) [periplasm] + H+ [periplasm] ⇌ D-glucarate(2-) [cytosol] + H+ [cytosol]

121. D-glucose diffusion extracellular to periplasm
   D-glucose [extracellular space] ⇌ D-glucose [periplasm]

122. D-glucose transport via PEP:Pyr PTS, periplasmatic
   D-glucose [periplasm] + Phosphoenolpyruvate [cytosol] → D-Glucose 6-phosphate [cytosol] + Pyruvate [cytosol]

123. L-glutamate diffusion extracellular to periplasm
   L-glutamate [extracellular space] ⇌ L-glutamate [periplasm]

124. L-glutamate transport via ABC system, periplasmatic, EC 3.6.3.21
   ATP [cytosol] + L-glutamate [periplasm] + H2O [cytosol] → ADP [cytosol] + L-glutamate [cytosol] + H+ [cytosol] + phosphate [cytosol]

125. L-glutamate transport via proton symport, reversible, periplasmatic
   L-glutamate [periplasm] + H+ [periplasm] ⇌ L-glutamate [cytosol] + H+ [cytosol]

126. Na+/glutamate symport (reversible), periplasmatic
   L-glutamate [periplasm] + Sodium [periplasm] ⇌ L-glutamate [cytosol] + Sodium [cytosol]

127. Glycyl-L-asparagine diffusion extracellular to periplasm
   Glycyl-L-asparagine [extracellular space] ⇌ Glycyl-L-asparagine [periplasm]

128. Glycyl-L-asparagine transport via ABC system, periplasmatic
   ATP [cytosol] + Glycyl-L-asparagine [periplasm] + H2O [cytosol] → ADP [cytosol] + Glycyl-L-asparagine [cytosol] + H+ [cytosol] + phosphate [cytosol]

129. Glycyl-L-aspartate diffusion extracellular to periplasm
   Glycyl-L-aspartate [extracellular space] ⇌ Glycyl-L-aspartate [periplasm]

130. Glycyl-L-aspartate transport via ABC system, periplasmatic
   ATP [cytosol] + Glycyl-L-aspartate [periplasm] + H2O [cytosol] → ADP [cytosol] + Glycyl-L-aspartate [cytosol] + H+ [cytosol] + phosphate [cytosol]

131. glycine betaine diffusion extracellular to periplasm
   glycine betaine [extracellular space] ⇌ glycine betaine [periplasm]

132. Glycine betaine transport via ABC system, periplasmatic
   ATP [cytosol] + glycine betaine [periplasm] + H2O [cytosol] → ADP [cytosol] + glycine betaine [cytosol] + H+ [cytosol] + phosphate [cytosol]

133. Glycine betaine transport via proton symport, reversible, periplasmatic
   glycine betaine [periplasm] + H+ [periplasm] ⇌ glycine betaine [cytosol] + H+ [cytosol]

134. Gly-Cys diffusion extracellular to periplasm
   Gly-Cys [extracellular space] ⇌ Gly-Cys [periplasm]

135. Gly-Cys ABC transporter, periplasmatic
   ATP [cytosol] + Gly-Cys [periplasm] + H2O [cytosol] → ADP [cytosol] + Gly-Cys [cytosol] + H+ [cytosol] + phosphate [cytosol]

136. Glycyl-L-glutamine diffusion extracellular to periplasm
   Glycyl-L-glutamine [extracellular space] ⇌ Glycyl-L-glutamine [periplasm]

137. Glycyl-L-glutamine transport via ABC system, periplasmatic
   ATP [cytosol] + Glycyl-L-glutamine [periplasm] + H2O [cytosol] → ADP [cytosol] + Glycyl-L-glutamine [cytosol] + H+ [cytosol] + phosphate [cytosol]

138. Glycyl-L-glutamate diffusion extracellular to periplasm
   Glycyl-L-glutamate [extracellular space] ⇌ Glycyl-L-glutamate [periplasm]

139. Glycyl-L-glutamate transport via ABC system, periplasmatic
   ATP [cytosol] + Glycyl-L-glutamate [periplasm] + H2O [cytosol] → ADP [cytosol] + Glycyl-L-glutamate [cytosol] + H+ [cytosol] + phosphate [cytosol]

140. Glycylleucine diffusion extracellular to periplasm
   Glycylleucine [extracellular space] ⇌ Glycylleucine [periplasm]

141. Transport of Glycylleucine by the Apical Pept1 Amino Acid Transporters, periplasmatic
   Glycylleucine [periplasm] + H+ [periplasm] → Glycylleucine [cytosol] + H+ [cytosol]

142. Glycyl-L-methionine diffusion extracellular to periplasm
   Glycyl-L-methionine [extracellular space] ⇌ Glycyl-L-methionine [periplasm]

143. Glycyl-L-methionine transport via ABC system, periplasmatic
   ATP [cytosol] + Glycyl-L-methionine [periplasm] + H2O [cytosol] → ADP [cytosol] + Glycyl-L-methionine [cytosol] + H+ [cytosol] + phosphate [cytosol]

144. Glycylphenylalanine diffusion extracellular to periplasm
   Glycylphenylalanine [extracellular space] ⇌ Glycylphenylalanine [periplasm]

145. Glycyl-L-phenylalanine transport via ABC system, periplasmatic
   ATP [cytosol] + Glycylphenylalanine [periplasm] + H2O [cytosol] → ADP [cytosol] + Glycylphenylalanine [cytosol] + H+ [cytosol] + phosphate [cytosol]

146. Glycylproline diffusion extracellular to periplasm
   Glycylproline [extracellular space] ⇌ Glycylproline [periplasm]

147. Glycyl-L-proline transport via ABC system, periplasmatic
   ATP [cytosol] + Glycylproline [periplasm] + H2O [cytosol] → ADP [cytosol] + Glycylproline [cytosol] + H+ [cytosol] + phosphate [cytosol]

148. Glycyl-L-tyrosine diffusion extracellular to periplasm
   Glycyl-L-tyrosine [extracellular space] ⇌ Glycyl-L-tyrosine [periplasm]

Subsystem: Transport, periplasmatic